TRUNC_070 (petemeng/metagenomics-best-practices): thiamine diphosphate biosynthesis III (Staphylococcus)
Organism: an organism or community that the file does not name
3 reactions and 3 genes.

- 4-Methyl-5--2-phosphoethyl-thiazole + 4-Amino-2-methyl-5-diphosphomethylpyrimidine -> PPi + Thiamine phosphate in the cytosol. 2-methyl-4-amino-5-hydroxymethylpyrimidine-diphosphate:4-methyl-5-(2-phosphoethyl)-thiazole 2-methyl-4-aminopyridine-5-methenyltransferase (EC 2.5.1.3), encoded by TRUNC_070__k141_50134_99.
- H2O + Thiamine phosphate -> Phosphate + Thiamin in the cytosol. thiamin monophosphate phosphohydrolase (EC 3.1.3.2, 3.1.3.1), encoded by TRUNC_070__k141_10972_19 or TRUNC_070__k141_22184_5.
- H+ + 4-Amino-2-methyl-5-diphosphomethylpyrimidine + 2-(2-Carboxy-4-methylthiazol-5-yl)ethyl phosphate -> CO2 + PPi + Thiamine phosphate in the cytosol. thiamine-phosphate diphosphorylase (EC 2.5.1.3), encoded by TRUNC_070__k141_50134_99.